Cardiolipin Biosynthesis CL(14:1(9Z)/16:0/16:1(11Z)/26:1(11Z)) (PW011022)

Organism: Saccharomyces cerevisiae S288C
Source: YMDB

Reactions of these enzymes among the pathway's metabolites
1. PA(14:1(9Z)/16:0) + Hydrogen Ion + Cytidine triphosphate => Pyrophosphate + CDP-DG(14:1(9Z)/16:0); enzyme: Phosphatidate cytidylyltransferase (CDS1), Phosphatidate cytidylyltransferase, mitochondrial (TAM41)
2. CDP-DG(14:1(9Z)/16:0) + Glycerol 3-phosphate => PGP(14:1(9Z)/16:0) + Hydrogen Ion + Cytidine monophosphate; enzyme: CDP-diacylglycerol--glycerol-3-phosphate 3-phosphatidyltransferase (PGS1)
3. PGP(14:1(9Z)/16:0) + Water => Phosphate + PG(14:1(9Z)/16:0); enzyme: Phosphatidylglycerophosphatase GEP4, mitochondrial (GEP4)
4. PG(14:1(9Z)/16:0) + CDP-DG(16:1(11Z)/26:1(11Z)) => Cytidine monophosphate + Hydrogen Ion + CL(14:1(9Z)/16:0/16:1(11Z)/26:1(11Z)); enzyme: Cardiolipin synthase (CRD1)
5. CL(14:1(9Z)/16:0/16:1(11Z)/26:1(11Z)) => 1-MLCL(0:0/16:0/16:0/16:0); enzyme: Cld1p (N1P9W4)
6. 2-MLCL(16:0/16:0/16:0/0:0) => CL(14:1(9Z)/16:0/16:1(11Z)/26:1(11Z)); enzyme: Taz1p (N1NWI7)

Proteins
Probable 1-acyl-sn-glycerol-3-phosphate acyltransferase (SLC1, YDL052C, P33333); Glycerol-3-phosphate O-acyltransferase 1 (GPT1, YBL011W, P32784); Glycerol-3-phosphate O-acyltransferase 2 (GPT2, YKR067W, P36148); Lysophospholipid acyltransferase (ALE1, YOR175C, Q08548); CDP-diacylglycerol--glycerol-3-phosphate 3-phosphatidyltransferase (PGS1, YCL004W, P25578); Phosphatidate cytidylyltransferase (CDS1, YBR029C, P38221); Cardiolipin synthase (CRD1, YDL142C, Q07560); Lipase 5 (TGL5, YOR081C, Q12043); Lipase 4 (TGL4, YKR089C, P36165); Phosphatidylglycerophosphatase GEP4, mitochondrial (GEP4, YHR100C, P38812); Taz1p (N1NWI7); Cld1p (N1P9W4); Mitochondrial distribution and morphology protein 35 (MDM35, YKL053C-A, O60200); Mitochondrial distribution and morphology protein 10 (MDM10, YAL010C, P18409); Maintenance of mitochondrial morphology protein 1 (MMM1, YLL006W, P41800); Mitochondrial distribution and morphology protein 34 (MDM34, YGL219C, P53083); Phosphatidate cytidylyltransferase, mitochondrial (TAM41, YGR046W, P53230); Protein UPS1, mitochondrial (UPS1, YLR193C, Q05776); Lysophosphatidic acid:oleoyl-CoA acyltransferase 1 (LOA1, YPR139C, Q06508); Mitochondrial distribution and morphology protein 12 (MDM12, YOL009C, Q92328)

Metabolites
Coenzyme A; Glycerol 3-phosphate; Pyrophosphate; LPA(16:0/0:0); Cytidine triphosphate; Palmityl-CoA; Dihydroxyacetone phosphate; Cytidine monophosphate; NADPH; NADP; hexadec-2-enoyl-CoA; palmitoyl-CoA; hydron; water; phosphate; PA(14:1(9Z)/16:0); PA(16:0/16:1(9Z)); CL(14:1(9Z)/16:0/16:1(11Z)/26:1(11Z)); 1-MLCL(0:0/16:0/16:0/16:0); 2-MLCL(16:0/16:0/16:0/0:0); CDP-DG(14:1(9Z)/16:0); CDP-DG(16:1(11Z)/26:1(11Z)); PGP(14:1(9Z)/16:0); PG(14:1(9Z)/16:0); Glycerone phosphate